tetrahydrofolate biosynthesis II in Stanieria cyanosphaera
Subsystem of Stanieria-Cyanosphaera (paromita98/RECONSTRUCTION-OF-GENOME-SCALE-METABOLIC-MODEL), a genome-scale metabolic model of Stanieria cyanosphaera. It holds 4 reactions.

1. 10-Formyltetrahydrofolate:L-glutamate ligase (ADP-forming), EC 6.3.2.12
   ATP + L-Glutamate + 10-Formyltetrahydrofolate -> Phosphate + H+ + ADP + 10-Formyl-THF-L-glutamate  (cytosol)
   MetaNetX MNXR107108

2. 2-amino-4-hydroxy-6-hydroxymethyl-7,8-dihydropteridine:4-aminobenzoate 2-amino-4-hydroxydihydropteridine-6-methenyltransferase, EC 2.5.1.15
   ABEE + 6-hydroxymethyl dihydropterin -> H2O + Dihydropteroate  (cytosol)
   MetaNetX MNXR107926

3. 7,8-dihydropteroate:L-glutamate ligase (ADP-forming), EC 6.3.2.12
   ATP + L-Glutamate + Dihydropteroate -> Phosphate + H+ + ADP + Dihydrofolate  (cytosol)
   MetaNetX MNXR97403

4. 2-amino-4-hydroxy-6-hydroxymethyl-7,8-dihydropteridine-diphosphate:4-aminobenzoate 2-amino-4-hydroxydihydropteridine-6-methenyltransferase, EC 2.5.1.15
   ABEE + 2-Amino-4-hydroxy-6-hydroxymethyl-7-8-dihydropteridinediphosphate -> PPi + H+ + Dihydropteroate  (cytosol)
   MetaNetX MNXR97439